One subsystem of AGORA2 Streptococcus pneumoniae SPN7465, a genome-scale metabolic model of Streptococcus pneumoniae SPN7465, version 2.01: 9 reactions and 12 genes.

reaction | equation | compartment | EC | gene rule | PMID
tRNA uracil 4-sulfurtransferase | Adenylyl-[ThiS protein] + S-sulfanylcysteine-[IscS protein] + NADPH ⇌ AMP + HS-[IscS protein] + NADP+ + Thiocarboxy-[ThiS protein] | cytosol | - | 869313.3.348_15.peg | -
thiazole phosphate synthesis | ATP + L-cysteine + 1-deoxy-D-xylulose 5-phosphate + L-tyrosine → 4-Hydroxy-benzyl alcohol + 4-Methyl-5-(2-phosphoethyl)-thiazole + L-alanine + AMP + CO2 + H2O + H+ + Diphosphate | cytosol | - | unknown genes and SPN7465_RS03185 and unknown genes | -
thiamine-phosphate diphosphorylase | 2-Methyl-4-amino-5-hydroxymethylpyrimidine diphosphate + 4-Methyl-5-(2-phosphoethyl)-thiazole + H+ → Diphosphate + Thiamin monophosphate | cytosol | 2.5.1.3 | SPN7465_RS00940 or SPN7465_RS00975 | -
Thiamine-phosphate diphosphorylase | 2-Methyl-4-amino-5-hydroxymethylpyrimidine diphosphate + 4-Methyl-5-[2-(phosphonooxy)ethyl]-1,3-thiazole-2-carboxylate + 2 H+ ⇌ CO2 + Diphosphate + Thiamin monophosphate | cytosol | - | 869313.3.190_5.peg or 869313.3.197_5.peg | -
Thiamin Pyrophosphokinase (Ec 2.7.6.2) | ATP + Thiamin → AMP + H+ + Thiamine diphosphate | cytosol | 2.7.6.2 | SPN7465_RS08855 | -
thiaminase | H2O + Thiamin → 4-Amino-5-hydroxymethyl-2-methylpyrimidine + 4-Methyl-5-(2-hydroxyethyl)-thiazole + H+ | cytosol | 3.5.99.2 | SPN7465_RS00960 | -
hydroxymethylpyrimidine kinase (ATP) | 4-Amino-5-hydroxymethyl-2-methylpyrimidine + ATP → 4-Amino-2-methyl-5-phosphomethylpyrimidine + ADP + H+ | cytosol | 2.7.1.49 | SPN7465_RS00980 | -
phosphomethylpyrimidine kinase | 4-Amino-2-methyl-5-phosphomethylpyrimidine + ATP → 2-Methyl-4-amino-5-hydroxymethylpyrimidine diphosphate + ADP | cytosol | 2.7.4.7 | 869313.3.198_18.peg | -
hydroxyethylthiazole kinase | 4-Methyl-5-(2-hydroxyethyl)-thiazole + ATP → 4-Methyl-5-(2-phosphoethyl)-thiazole + ADP + H+ | cytosol | 2.7.1.50 | SPN7465_RS00970 or SPN7465_RS00935 | -

Genes: SPN7465_RS00970, SPN7465_RS00935, SPN7465_RS00980, 869313.3.198_18.peg, 869313.3.348_15.peg, SPN7465_RS03185, SPN7465_RS08855, SPN7465_RS00960, SPN7465_RS00940, SPN7465_RS00975, 869313.3.190_5.peg, 869313.3.197_5.peg

Subsystem: Thiamine metabolism